A KEGG organism pathway
Organism: Pseudomonas xanthosomatis (Prokaryotes > Bacteria > other Gammaproteobacteria > Pseudomonas) (part 5 of 8)
The steps and any description are KEGG's general ones. This genome's genes are matched to them by orthology.

[Reaction sequence 75 (genes listed for only part of it)]
(8) (S)-Malate <=> L-Malyl-CoA. Reaction R01256. No gene is listed for this step.
(9) L-Malyl-CoA <=> Glyoxylate. Reaction R00473. No gene is listed for this step.
(10) Glyoxylate <=> Glycine. Reaction R00588. No gene is listed for this step.

[Reaction sequence 76 (genes listed for only part of it)]
(1) Acetyl-CoA + Oxaloacetate <=> Citrate. Reaction R00351 (gltA, prpC), as in step 1 of reaction sequence 3.
(2) Citrate <=> cis-Aconitate. Reaction R01325 (acnA, acnB), as in step 2 of reaction sequence 3.
(3) cis-Aconitate <=> Isocitrate. Reaction R01900 (acnA, acnB), as in step 2 of reaction sequence 3.
(4) Isocitrate <=> Glyoxylate. Isocitrate <=> Succinate + Glyoxylate (R00479, EC 4.1.3.1). Catalysed by isocitrate/methylisocitrate lyase: aceA.
(5) Acetyl-CoA + Glyoxylate <=> (S)-Malate. (S)-Malate + CoA <=> Acetyl-CoA + H2O + Glyoxylate (R00472, EC 2.3.3.9). Catalysed by malate synthase: KSS93_05165.
(6) (S)-Malate <=> Oxaloacetate. Reaction R00342. No gene is listed for this step.

[Reaction sequence 77 (genes listed for only part of it)]
(1) D-Glucose 1-phosphate <=> ADP-glucose. Reaction R00948. No gene is listed for this step.
(2) ADP-glucose <=> Amylose. ADP-glucose + Amylose <=> ADP + Amylose (R02421, EC 2.4.1.21). Catalysed by starch synthase: glgA (KSS93_12760).
(3) Amylose <=> Starch (R02110, EC 2.4.1.18). Catalysed by 1,4-alpha-glucan branching enzyme: glgB (KSS93_12720).
(4) Starch <=> Maltodextrin. Starch + n H2O <=> (n+1) Maltodextrin (R11261, EC 3.2.1.68). Catalysed by isoamylase: glgX (KSS93_12735).
(5) Maltodextrin <=> 1-alpha-D-[(1->4)-alpha-D-Glucosyl](n-1)-alpha-D-glucopyranoside (R01824, EC 5.4.99.15). Catalysed by (1->4)-alpha-D-glucan 1-alpha-D-glucosylmutase: KSS93_12745.
(6) 1-alpha-D-[(1->4)-alpha-D-Glucosyl](n-1)-alpha-D-glucopyranoside <=> alpha,alpha-Trehalose. 1-alpha-D-[(1->4)-alpha-D-Glucosyl](n-1)-alpha-D-glucopyranoside + H2O <=> alpha,alpha-Trehalose + Maltodextrin (R11256, EC 3.2.1.141). Catalysed by maltooligosyltrehalose trehalohydrolase: treZ (KSS93_12755).

[Reaction sequence 78 (genes listed for only part of it)]
(1) Sedoheptulose 7-phosphate <=> D-glycero-beta-D-manno-Heptose 7-phosphate (R05645, EC 5.3.1.28). Catalysed by D-sedoheptulose 7-phosphate isomerase: KSS93_08040.
(2) D-glycero-beta-D-manno-Heptose 7-phosphate <=> D-glycero-beta-D-manno-Heptose 1,7-bisphosphate. ATP + D-glycero-beta-D-manno-Heptose 7-phosphate <=> ADP + D-glycero-beta-D-manno-Heptose 1,7-bisphosphate (R05646, EC 2.7.1.167). Catalysed by D-beta-D-heptose 7-phosphate kinase / D-beta-D-heptose 1-phosphate adenosyltransferase: hldE (KSS93_04450).
(3) D-glycero-beta-D-manno-Heptose 1,7-bisphosphate <=> D-glycero-beta-D-manno-Heptose 1-phosphate. D-glycero-beta-D-manno-Heptose 1,7-bisphosphate + H2O <=> D-glycero-beta-D-manno-Heptose 1-phosphate + Orthophosphate (R05647, EC 3.1.3.82). Catalysed by D-glycero-D-manno-heptose 1,7-bisphosphate phosphatase: gmhB (KSS93_01890).
(4) D-glycero-beta-D-manno-Heptose 1-phosphate <=> ADP-D-glycero-beta-D-manno-heptose. ATP + D-glycero-beta-D-manno-Heptose 1-phosphate <=> Diphosphate + ADP-D-glycero-beta-D-manno-heptose (R05644, EC 2.7.7.70). Catalysed by D-beta-D-heptose 7-phosphate kinase / D-beta-D-heptose 1-phosphate adenosyltransferase: hldE.
(5) ADP-D-glycero-beta-D-manno-heptose <=> ADP-L-glycero-beta-D-manno-heptose. Reaction R05176. No gene is listed for this step.

[Reaction sequence 79 (genes listed for only part of it)]
(1) L-Valine <=> 3-Methyl-2-oxobutanoic acid. Reaction R01214 (KSS93_14855), as in step 5 of reaction sequence 6.
(2) 3-Methyl-2-oxobutanoic acid <=> 2-Dehydropantoate. 5,10-Methylenetetrahydrofolate + 3-Methyl-2-oxobutanoic acid + H2O <=> Tetrahydrofolate + 2-Dehydropantoate (R01226, EC 2.1.2.11). Catalysed by 3-methyl-2-oxobutanoate hydroxymethyltransferase: panB (KSS93_07025).
(3) 2-Dehydropantoate <=> (R)-Pantoate. (R)-Pantoate + NADP+ <=> 2-Dehydropantoate + NADPH + H+ (R02472, EC 1.1.1.169). Catalysed by 2-dehydropantoate 2-reductase: KSS93_08180, KSS93_12450.
(4) New starting compound: L-Aspartate <=> beta-Alanine. Reaction R00489. No gene is listed for this step.
(5) (R)-Pantoate + beta-Alanine <=> Pantothenate. ATP + (R)-Pantoate + beta-Alanine <=> AMP + Diphosphate + Pantothenate (R02473, EC 6.3.2.1). Catalysed by pantoate--beta-alanine ligase: panC (KSS93_07020).

[Reaction sequence 80 (genes listed for only part of it)]
(1) Xanthine <=> Urate. Reaction R02103 (xdhA, xdhB), as in step 7 of reaction sequence 29.
(2) Urate <=> 5-Hydroxyisourate. Reaction R02106 or R09514. No gene is listed for this step.
(3) 5-Hydroxyisourate <=> 5-Hydroxy-2-oxo-4-ureido-2,5-dihydro-1H-imidazole-5-carboxylate. 5-Hydroxyisourate + H2O <=> 5-Hydroxy-2-oxo-4-ureido-2,5-dihydro-1H-imidazole-5-carboxylate (R06601, EC 3.5.2.17). Catalysed by 5-hydroxyisourate hydrolase: uraH (KSS93_21325).
(4) 5-Hydroxy-2-oxo-4-ureido-2,5-dihydro-1H-imidazole-5-carboxylate <=> (S)-Allantoin. 5-Hydroxy-2-oxo-4-ureido-2,5-dihydro-1H-imidazole-5-carboxylate <=> (S)-Allantoin + CO2 (R06604, EC 4.1.1.97). Catalysed by 2-oxo-4-hydroxy-4-carboxy-5-ureidoimidazoline decarboxylase: uraD (KSS93_21335).
(5) (S)-Allantoin <=> Allantoate. (S)-Allantoin + H2O <=> Allantoate (R02425, EC 3.5.2.5). Catalysed by allantoinase: puuE (KSS93_21330).
(6) Allantoate <=> Urea. Reaction R02422. No gene is listed for this step.

[Reaction sequence 81 (genes listed for only part of it)]
(1) D-Glucose 1-phosphate <=> CDP-glucose. CTP + D-Glucose 1-phosphate <=> Diphosphate + CDP-glucose (R00956, EC 2.7.7.33). Catalysed by glucose-1-phosphate cytidylyltransferase: rfbF (KSS93_21815).
(2) CDP-glucose <=> CDP-4-dehydro-6-deoxy-D-glucose. CDP-glucose <=> CDP-4-dehydro-6-deoxy-D-glucose + H2O (R02426, EC 4.2.1.45). Catalysed by CDP-glucose 4,6-dehydratase: rfbG (KSS93_21810).
(3) CDP-4-dehydro-6-deoxy-D-glucose <=> CDP-4-dehydro-3,6-dideoxy-D-glucose. CDP-4-dehydro-3,6-dideoxy-D-glucose + NAD+ + H2O <=> CDP-4-dehydro-6-deoxy-D-glucose + NADH + H+ (R03391, EC 1.17.1.1). Catalysed by CDP-4-dehydro-6-deoxyglucose reductase, E3: KSS93_01075. Alternatively: CDP-4-dehydro-3,6-dideoxy-D-glucose + NADP+ + H2O <=> CDP-4-dehydro-6-deoxy-D-glucose + NADPH + H+ (R03392, EC 1.17.1.1). Catalysed by CDP-4-dehydro-6-deoxyglucose reductase, E3: KSS93_01075.
(4) CDP-4-dehydro-3,6-dideoxy-D-glucose <=> CDP-abequose. Reaction R08711. No gene is listed for this step.

[Reaction sequence 82 (genes listed for only part of it)]
(1) UDP-N-acetyl-alpha-D-glucosamine <=> UDP-N-acetyl-2-amino-2-deoxy-D-glucuronate. UDP-N-acetyl-alpha-D-glucosamine + 2 NAD+ + H2O <=> UDP-N-acetyl-2-amino-2-deoxy-D-glucuronate + 2 NADH + 2 H+ (R00421, EC 1.1.1.136). Catalysed by UDP-N-acetyl-D-glucosamine dehydrogenase: wbpA (KSS93_10390).
(2) UDP-N-acetyl-2-amino-2-deoxy-D-glucuronate <=> UDP-2-acetamido-2-deoxy-alpha-D-ribo-hex-3-uluronate. UDP-N-acetyl-2-amino-2-deoxy-D-glucuronate + NAD+ <=> UDP-2-acetamido-2-deoxy-alpha-D-ribo-hex-3-uluronate + NADH + H+ (R10140, EC 1.1.1.335). Catalysed by UDP-N-acetyl-2-amino-2-deoxyglucuronate dehydrogenase: wbpB (KSS93_10395).
(3) UDP-2-acetamido-2-deoxy-alpha-D-ribo-hex-3-uluronate <=> UDP-2-acetamido-3-amino-2,3-dideoxy-alpha-D-glucuronate. UDP-2-acetamido-2-deoxy-alpha-D-ribo-hex-3-uluronate + L-Glutamate <=> UDP-2-acetamido-3-amino-2,3-dideoxy-alpha-D-glucuronate + 2-Oxoglutarate (R10141, EC 2.6.1.98). Catalysed by UDP-2-acetamido-2-deoxy-ribo-hexuluronate aminotransferase: KSS93_10405.
(4) UDP-2-acetamido-3-amino-2,3-dideoxy-alpha-D-glucuronate <=> UDP-2,3-diacetamido-2,3-dideoxy-alpha-D-glucuronate. Acetyl-CoA + UDP-2-acetamido-3-amino-2,3-dideoxy-alpha-D-glucuronate <=> CoA + UDP-2,3-diacetamido-2,3-dideoxy-alpha-D-glucuronate (R10100, EC 2.3.1.201). Catalysed by UDP-2-acetamido-3-amino-2,3-dideoxy-glucuronate N-acetyltransferase: wbpD (KSS93_10400).
(5) UDP-2,3-diacetamido-2,3-dideoxy-alpha-D-glucuronate <=> UDP-2,3-diacetamido-2,3-dideoxy-alpha-D-mannuronate. Reaction R09600. No gene is listed for this step.

[Reaction sequence 83]
(1) Dimethylallyl diphosphate + Isopentenyl diphosphate <=> Geranyl diphosphate. Dimethylallyl diphosphate + Isopentenyl diphosphate <=> Diphosphate + Geranyl diphosphate (R01658, EC 2.5.1.1). Catalysed by geranylgeranyl diphosphate synthase, type II: ispA (KSS93_06100).
(2) Geranyl diphosphate + Isopentenyl diphosphate <=> trans,trans-Farnesyl diphosphate. Geranyl diphosphate + Isopentenyl diphosphate <=> Diphosphate + trans,trans-Farnesyl diphosphate (R02003, EC 2.5.1.10). Catalysed by geranylgeranyl diphosphate synthase, type II: ispA.
(3) trans,trans-Farnesyl diphosphate + Isopentenyl diphosphate <=> Geranylgeranyl diphosphate. trans,trans-Farnesyl diphosphate + Isopentenyl diphosphate <=> Diphosphate + Geranylgeranyl diphosphate (R02061, EC 2.5.1.29). Catalysed by geranylgeranyl diphosphate synthase, type II: ispA.

[Reaction sequence 84 (genes listed for only part of it)]
(1) Putrescine <=> gamma-L-Glutamylputrescine. Reaction R07414. No gene is listed for this step.
(2) gamma-L-Glutamylputrescine <=> gamma-Glutamyl-gamma-aminobutyraldehyde. gamma-L-Glutamylputrescine + H2O + Oxygen <=> gamma-Glutamyl-gamma-aminobutyraldehyde + Ammonia + Hydrogen peroxide (R07415, EC 1.4.3.-). Catalysed by gamma-glutamylputrescine oxidase: KSS93_02630, KSS93_16535, KSS93_19570, KSS93_22470.
(3) gamma-Glutamyl-gamma-aminobutyraldehyde <=> 4-(L-gamma-Glutamylamino)butanoate. gamma-Glutamyl-gamma-aminobutyraldehyde + NAD+ + H2O <=> 4-(L-gamma-Glutamylamino)butanoate + NADH + H+ (R07417, EC 1.2.1.99). Catalysed by 4-(gamma-glutamylamino)butanal dehydrogenase: KSS93_19025, KSS93_22695. Alternatively: gamma-Glutamyl-gamma-aminobutyraldehyde + NADP+ + H2O <=> 4-(L-gamma-Glutamylamino)butanoate + NADPH + H+ (R07418, EC 1.2.1.99). Catalysed by 4-(gamma-glutamylamino)butanal dehydrogenase: KSS93_19025, KSS93_22695.
(4) 4-(L-gamma-Glutamylamino)butanoate <=> 4-Aminobutanoate. Reaction R07419. No gene is listed for this step.

[Reaction sequence 85 (genes listed for only part of it)]
(1) Tetrahydrofolate <=> 5,10-Methylenetetrahydrofolate. Reaction R00945 (KSS93_00105, KSS93_25835), as in step 4 of reaction sequence 22.
(2) 5,10-Methylenetetrahydrofolate <=> 5,10-Methenyltetrahydrofolate. 5,10-Methylenetetrahydrofolate + NADP+ <=> 5,10-Methenyltetrahydrofolate + NADPH (R01220, EC 1.5.1.5). Catalysed by methylenetetrahydrofolate dehydrogenase (NADP+) / methenyltetrahydrofolate cyclohydrolase: folD (KSS93_12285), folD (KSS93_19170).
(3) 5,10-Methenyltetrahydrofolate <=> 10-Formyltetrahydrofolate. 5,10-Methenyltetrahydrofolate + H2O <=> 10-Formyltetrahydrofolate + H+ (R01655, EC 3.5.4.9). Catalysed by methylenetetrahydrofolate dehydrogenase (NADP+) / methenyltetrahydrofolate cyclohydrolase: folD.
(4) 10-Formyltetrahydrofolate <=> Tetrahydrofolate. Reaction R00943. No gene is listed for this step.

[Reaction sequence 86 (genes listed for only part of it)]
(1) Pyruvate <=> (R)-2-Methylmalate. Reaction R07399. No gene is listed for this step.
(2) (R)-2-Methylmalate <=> 2-Methylmaleate. (R)-2-Methylmalate <=> 2-Methylmaleate + H2O (R03896, EC 4.2.1.35). Catalysed by 3-isopropylmalate/(R)-2-methylmalate dehydratase large subunit: leuC; 3-isopropylmalate/(R)-2-methylmalate dehydratase small subunit: leuD.
(3) 2-Methylmaleate <=> D-erythro-3-Methylmalate. 2-Methylmaleate + H2O <=> D-erythro-3-Methylmalate (R03898, EC 4.2.1.35). Catalysed by 3-isopropylmalate/(R)-2-methylmalate dehydratase large subunit: leuC; 3-isopropylmalate/(R)-2-methylmalate dehydratase small subunit: leuD.
(4) D-erythro-3-Methylmalate <=> 2-Oxobutanoate. 2-Oxobutanoate + CO2 + NADH + H+ <=> D-erythro-3-Methylmalate + NAD+ (R00994, EC 1.1.1.85). Catalysed by 3-isopropylmalate dehydrogenase: leuB.

[Reaction sequence 87 (genes listed for only part of it)]
(1) 5-(2-Hydroxyethyl)-4-methylthiazole <=> 4-Methyl-5-(2-phosphooxyethyl)thiazole. Reaction R04448. No gene is listed for this step.
(2) New starting compound: 4-Amino-5-hydroxymethyl-2-methylpyrimidine <=> 4-Amino-2-methyl-5-(phosphooxymethyl)pyrimidine. ATP + 4-Amino-5-hydroxymethyl-2-methylpyrimidine <=> ADP + 4-Amino-2-methyl-5-(phosphooxymethyl)pyrimidine (R03471, EC 2.7.1.49). Catalysed by hydroxymethylpyrimidine/phosphomethylpyrimidine kinase: KSS93_06435.
(3) 4-Amino-2-methyl-5-(phosphooxymethyl)pyrimidine <=> 4-Amino-5-hydroxymethyl-2-methylpyrimidine diphosphate. Reaction R04509 (KSS93_06435), as in step 7 of reaction sequence 72.
(4) 4-Amino-5-hydroxymethyl-2-methylpyrimidine diphosphate + 4-Methyl-5-(2-phosphooxyethyl)thiazole <=> Thiamin monophosphate. 4-Amino-5-hydroxymethyl-2-methylpyrimidine diphosphate + 4-Methyl-5-(2-phosphooxyethyl)thiazole <=> Diphosphate + Thiamin monophosphate (R03223, EC 2.5.1.3). Catalysed by thiamine-phosphate pyrophosphorylase: thiE.

[Reaction sequence 88 (genes listed for only part of it)]
(1) L-Methionine <=> S-Adenosyl-L-methionine. Orthophosphate + Diphosphate + S-Adenosyl-L-methionine <=> ATP + L-Methionine + H2O (R00177, EC 2.5.1.6). Catalysed by S-adenosylmethionine synthetase: metK (KSS93_04270).
(2) S-Adenosyl-L-methionine <=> S-Adenosyl-L-homocysteine. Reaction R04858. No gene is listed for this step.
(3) S-Adenosyl-L-homocysteine <=> L-Homocysteine. S-Adenosyl-L-homocysteine + H2O <=> Adenosine + L-Homocysteine (R00192, EC 3.13.2.1). Catalysed by adenosylhomocysteinase: ahcY (KSS93_04225).
(4) L-Serine + L-Homocysteine <=> L-Cystathionine. Reaction R01290. No gene is listed for this step.

[Reaction sequence 89 (genes listed for only part of it)]
(1) L-Arginine <=> Agmatine. L-Arginine <=> Agmatine + CO2 (R00566, EC 4.1.1.19). Catalysed by arginine decarboxylase: KSS93_20465; arginine decarboxylase: speA (KSS93_26405).
(2) Agmatine <=> Putrescine. Agmatine + H2O <=> Putrescine + Urea (R01157, EC 3.5.3.11). Catalysed by agmatinase: speB (KSS93_20215).
(3) New starting compound: S-Adenosyl-L-methionine <=> S-Adenosylmethioninamine. Reaction R00178. No gene is listed for this step.
(4) S-Adenosylmethioninamine + Putrescine <=> Spermidine. Reaction R01920. No gene is listed for this step.

[Reaction sequence 90 (genes listed for only part of it)]
(1) Triacylglycerol <=> 1,2-Diacyl-sn-glycerol. Triacylglycerol + H2O <=> 1,2-Diacyl-sn-glycerol + Fatty acid (R02250, EC 3.1.1.3). Catalysed by triacylglycerol lipase: KSS93_04815.
(2) 1,2-Diacyl-sn-glycerol <=> 1-Acylglycerol. 1,2-Diacyl-sn-glycerol + H2O <=> 1-Acylglycerol + Fatty acid (R02687, EC 3.1.1.3). Catalysed by triacylglycerol lipase: KSS93_04815.
(3) 1-Acylglycerol <=> Glycerol. Reaction R01351. No gene is listed for this step.

[Reaction sequence 91 (genes listed for only part of it)]
(1) D-Galactose <=> alpha-D-Galactose (R10619, EC 5.1.3.3). Catalysed by aldose 1-epimerase: KSS93_02085.
(2) alpha-D-Galactose <=> alpha-D-Galactose 1-phosphate. Reaction R01092. No gene is listed for this step.
(3) alpha-D-Galactose 1-phosphate + UDP-glucose <=> UDP-alpha-D-galactose + D-Glucose 1-phosphate. Reaction R00955. No gene is listed for this step.
(4) UDP-alpha-D-galactose <=> UDP-glucose. UDP-glucose <=> UDP-alpha-D-galactose (R00291, EC 5.1.3.2). Catalysed by UDP-glucose 4-epimerase: KSS93_05970, galE (KSS93_16420).

[Reaction sequence 92]
(1) Starch <=> D-Glucose 1-phosphate. Starch + Orthophosphate <=> Amylose + D-Glucose 1-phosphate (R02111, EC 2.4.1.1). Catalysed by glycogen phosphorylase: KSS93_03890; 4-alpha-glucanotransferase: malQ (KSS93_12750).
(2) D-Glucose 1-phosphate <=> D-Glucose 6-phosphate (R08639, EC 5.4.2.2). Catalysed by phosphoglucomutase: pgm; phosphomannomutase / phosphoglucomutase: KSS93_02560.

[Reaction sequence 93 (genes listed for only part of it)]
(1) UDP-N-acetyl-alpha-D-glucosamine <=> UDP-2-acetamido-2,6-dideoxy-beta-L-arabino-hexos-4-ulose. UDP-N-acetyl-alpha-D-glucosamine <=> UDP-2-acetamido-2,6-dideoxy-beta-L-arabino-hexos-4-ulose + H2O (R09697, EC 4.2.1.115). Catalysed by UDP-N-acetylglucosamine 4,6-dehydratase: KSS93_10510.
(2) UDP-2-acetamido-2,6-dideoxy-beta-L-arabino-hexos-4-ulose <=> UDP-2-acetamido-2,6-dideoxy-beta-L-lyxo-4-hexulose. Reaction R12553. No gene is listed for this step.
(3) UDP-2-acetamido-2,6-dideoxy-beta-L-lyxo-4-hexulose <=> UDP-2-acetamido-2,6-dideoxy-beta-L-talose. Reaction R12552. No gene is listed for this step.
(4) UDP-2-acetamido-2,6-dideoxy-beta-L-talose <=> UDP-N-acetyl-beta-L-fucosamine (R10676, EC 5.1.3.28). Catalysed by UDP-N-acetyl-L-fucosamine synthase: wecB (KSS93_10515).

[Reaction sequence 94 (genes listed for only part of it)]
(1) Sedoheptulose 7-phosphate <=> D-glycero-alpha-D-manno-Heptose 7-phosphate (R09769, EC 5.3.1.28). Catalysed by D-sedoheptulose 7-phosphate isomerase: KSS93_08040.
(2) D-glycero-alpha-D-manno-Heptose 7-phosphate <=> D-glycero-alpha-D-manno-Heptose 1,7-bisphosphate. Reaction R09770. No gene is listed for this step.
(3) D-glycero-alpha-D-manno-Heptose 1,7-bisphosphate <=> D-glycero-alpha-D-manno-Heptose 1-phosphate. D-glycero-alpha-D-manno-Heptose 1,7-bisphosphate + H2O <=> D-glycero-alpha-D-manno-Heptose 1-phosphate + Orthophosphate (R09771, EC 3.1.3.83). Catalysed by D-glycero-D-manno-heptose 1,7-bisphosphate phosphatase: gmhB.
(4) D-glycero-alpha-D-manno-Heptose 1-phosphate <=> GDP-D-glycero-alpha-D-manno-heptose. Reaction R09772. No gene is listed for this step.

[Reaction sequence 95 (genes listed for only part of it)]
(1) Lycopene <=> gamma-Carotene. Reaction R05341. No gene is listed for this step.
(2) gamma-Carotene <=> beta-Carotene. Reaction R03824. No gene is listed for this step.
(3) beta-Carotene => beta-Cryptoxanthin. beta-Carotene + 2 Reduced ferredoxin + H+ + Oxygen <=> beta-Cryptoxanthin + 2 Oxidized ferredoxin + H2O (R07558, EC 1.14.15.24). Catalysed by beta-carotene 3-hydroxylase: KSS93_17300.
(4) beta-Cryptoxanthin => Zeaxanthin. beta-Cryptoxanthin + 2 Reduced ferredoxin + H+ + Oxygen <=> Zeaxanthin + 2 Oxidized ferredoxin + H2O (R07559, EC 1.14.15.24). Catalysed by beta-carotene 3-hydroxylase: KSS93_17300.

[Further reactions]
3-Hydroxypropionyl-CoA <=> Propenoyl-CoA. 3-Hydroxypropionyl-CoA <=> Propenoyl-CoA + H2O (R03045, EC 4.2.1.17). Catalysed by enoyl-CoA hydratase: KSS93_20405; 3-hydroxyacyl-CoA dehydrogenase / enoyl-CoA hydratase / 3-hydroxybutyryl-CoA epimerase / enoyl-CoA isomerase: fadB.
Propenoyl-CoA <=> Propanoyl-CoA. Propanoyl-CoA + NADP+ <=> Propenoyl-CoA + NADPH + H+ (R00919, EC 1.3.1.-). Catalysed by acrylyl-CoA reductase (NADPH): KSS93_18360.
Propanoyl-CoA <=> (S)-Methylmalonyl-CoA. ATP + Propanoyl-CoA + HCO3- <=> ADP + Orthophosphate + (S)-Methylmalonyl-CoA (R01859, EC 6.4.1.3). Catalysed by acetyl-CoA/propionyl-CoA/long-chain acyl-CoA carboxylase, biotin carboxylase, biotin carboxyl carrier protein: KSS93_13745.
3-Oxo-OPC8-CoA <=> OPC6-CoA. OPC6-CoA + Acetyl-CoA <=> CoA + 3-Oxo-OPC8-CoA (R07891, EC 2.3.1.16). Catalysed by acetyl-CoA acyltransferase: fadA.
3-Oxo-OPC6-CoA <=> OPC4-CoA. OPC4-CoA + Acetyl-CoA <=> CoA + 3-Oxo-OPC6-CoA (R07895, EC 2.3.1.16). Catalysed by acetyl-CoA acyltransferase: fadA.
3-Oxo-OPC4-CoA <=> (+)-7-Isojasmonic acid CoA. (+)-7-Isojasmonic acid CoA + Acetyl-CoA <=> CoA + 3-Oxo-OPC4-CoA (R07899, EC 2.3.1.16). Catalysed by acetyl-CoA acyltransferase: fadA.
2-Oxoglutarate <=> L-Glutamate. L-Glutamate + NADP+ + H2O <=> 2-Oxoglutarate + Ammonia + NADPH + H+ (R00248, EC 1.4.1.13, 1.4.1.4). Catalysed by glutamate dehydrogenase (NADP+): gdhA (KSS93_25815); glutamate synthase (NADPH) large chain: gltB (KSS93_03730); glutamate synthase (NADPH) small chain: KSS93_03735.
D-Erythrose 4-phosphate + Glycerone phosphate <=> Sedoheptulose 1,7-bisphosphate. Sedoheptulose 1,7-bisphosphate <=> Glycerone phosphate + D-Erythrose 4-phosphate (R01829, EC 4.1.2.13). Catalysed by fructose-bisphosphate aldolase, class II: fba.
5'-Methylthioadenosine <=> S-Methyl-5-thio-D-ribose 1-phosphate. 5'-Methylthioadenosine + Orthophosphate <=> Adenine + S-Methyl-5-thio-D-ribose 1-phosphate (R01402, EC 2.4.2.28). Catalysed by purine-nucleoside/S-methyl-5'-thioadenosine phosphorylase / adenosine deaminase: pgeF.
S-Methyl-5-thio-D-ribose 1-phosphate <=> S-Methyl-5-thio-D-ribulose 1-phosphate (R04420, EC 5.3.1.23). Catalysed by methylthioribose-1-phosphate isomerase: mtnA (KSS93_10340).
1,2-Dihydroxy-5-(methylthio)pent-1-en-3-one <=> 4-Methylthio-2-oxobutanoic acid. 1,2-Dihydroxy-5-(methylthio)pent-1-en-3-one + Oxygen <=> 4-Methylthio-2-oxobutanoic acid + Formate (R07364, EC 1.13.11.54). Catalysed by 1,2-dihydroxy-3-keto-5-methylthiopentene dioxygenase: KSS93_10645.
4-Methylthio-2-oxobutanoic acid <=> L-Methionine. 4-Methylthio-2-oxobutanoic acid + L-Glutamate <=> L-Methionine + 2-Oxoglutarate (R07396, EC 2.6.1.57). Catalysed by aromatic-amino-acid transaminase: KSS93_11215, KSS93_19085.
trans-Anhydromevalonate 5-phosphate <=> Isopentenyl phosphate. trans-Anhydromevalonate 5-phosphate <=> Isopentenyl phosphate + CO2 (R12895, EC 4.1.1.126). Catalysed by flavin prenyltransferase: ubiX.
Phosphoenolpyruvate <=> Pyruvate. ATP + Pyruvate <=> ADP + Phosphoenolpyruvate (R00200, EC 2.7.1.40). Catalysed by pyruvate kinase: pyk (KSS93_08440), pyk (KSS93_21400).
2-Phosphoglycolate <=> Glycolate. 2-Phosphoglycolate + H2O <=> Glycolate + Orthophosphate (R01334, EC 3.1.3.18). Catalysed by phosphoglycolate phosphatase: KSS93_01715, KSS93_05500, KSS93_11110.
Glycolate + Oxygen <=> Glyoxylate + Hydrogen peroxide (R00475, EC 1.1.3.15). Catalysed by glycolate dehydrogenase FAD-linked subunit: glcD (KSS93_15890); glycolate dehydrogenase FAD-binding subunit: glcE (KSS93_15895); glycolate dehydrogenase iron-sulfur subunit: glcF (KSS93_15900).
Glyoxylate + L-Glutamate <=> 2-Oxoglutarate + Glycine. Glycine + 2-Oxoglutarate <=> Glyoxylate + L-Glutamate (R00372, EC 2.6.1.-). Catalysed by 2-aminoadipate transaminase: KSS93_14605.
Glyoxylate <=> Glycine. L-Alanine + Glyoxylate <=> Pyruvate + Glycine (R00369, EC 2.6.1.-). Catalysed by 2-aminoadipate transaminase: KSS93_14605.
Hydroxypyruvate <=> D-Glycerate. D-Glycerate + NADP+ <=> Hydroxypyruvate + NADPH + H+ (R01392, EC 1.1.1.79, 1.1.1.81). Catalysed by glyoxylate/hydroxypyruvate/2-ketogluconate reductase: KSS93_07640.
Uridine <=> alpha-D-Ribose 1-phosphate. Uridine + Orthophosphate <=> Uracil + alpha-D-Ribose 1-phosphate (R01876, EC 2.4.2.2). Catalysed by purine/pyrimidine-nucleoside phosphorylase: KSS93_21040.
D-Ribulose 1-phosphate <=> Glycerone phosphate. D-Ribulose 1-phosphate <=> Glycerone phosphate + Glycolaldehyde (R12696, EC 4.1.2.17). Catalysed by L-fuculose-phosphate aldolase: KSS93_17005.
Demethylmenaquinol <=> Menaquinol. Demethylmenaquinol + S-Adenosyl-L-methionine <=> Menaquinol + S-Adenosyl-L-homocysteine (R09736, EC 2.1.1.163). Catalysed by demethylmenaquinone methyltransferase / 2-methoxy-6-polyprenyl-1,4-benzoquinol methylase: ubiE.
UDP-glucose <=> UDP-glucuronate. UDP-glucose + H2O + 2 NAD+ <=> UDP-glucuronate + 2 NADH + 2 H+ (R00286, EC 1.1.1.22). Catalysed by UDPglucose 6-dehydrogenase: KSS93_19635.
D-Xylulose <=> D-Xylulose 5-phosphate. ATP + D-Xylulose <=> ADP + D-Xylulose 5-phosphate (R01639, EC 2.7.1.17). Catalysed by xylulokinase: xylB (KSS93_19395).
5-Carboxy-2-pentenoyl-CoA <=> (3S)-3-Hydroxyadipyl-CoA. 5-Carboxy-2-pentenoyl-CoA + H2O <=> (3S)-3-Hydroxyadipyl-CoA (R06942, EC 4.2.1.17). Catalysed by enoyl-CoA hydratase: KSS93_20405; 3-hydroxyacyl-CoA dehydrogenase / enoyl-CoA hydratase / 3-hydroxybutyryl-CoA epimerase / enoyl-CoA isomerase: fadB.
(3S)-3-Hydroxyadipyl-CoA <=> 3-Oxoadipyl-CoA. (3S)-3-Hydroxyadipyl-CoA + NAD+ <=> 3-Oxoadipyl-CoA + NADH + H+ (R06941, EC 1.1.1.157, 1.1.1.35). Catalysed by 3-hydroxybutyryl-CoA dehydrogenase: KSS93_17030; 3-hydroxyacyl-CoA dehydrogenase / enoyl-CoA hydratase / 3-hydroxybutyryl-CoA epimerase / enoyl-CoA isomerase: fadB.
3-Oxoadipyl-CoA <=> Succinyl-CoA. Succinyl-CoA + Acetyl-CoA <=> CoA + 3-Oxoadipyl-CoA (R00829, EC 2.3.1.16). Catalysed by acetyl-CoA acyltransferase: fadA.
Coproporphyrin III <=> Fe-coproporphyrin III. Fe-coproporphyrin III + 2 H+ <=> Coproporphyrin III + Fe2+ (R11329, EC 4.99.1.9). Catalysed by protoporphyrin/coproporphyrin ferrochelatase: hemH.
Pyruvate <=> L-Alanine. L-Alanine + 2-Oxoglutarate <=> Pyruvate + L-Glutamate (R00258, EC 2.6.1.2). Catalysed by alanine-synthesizing transaminase: KSS93_10890.
N-Acetyl-L-citrulline <=> L-Citrulline. N-Acetyl-L-citrulline + H2O <=> Acetate + L-Citrulline (R09107, EC 3.5.1.16). Catalysed by acetylornithine deacetylase: argE.
Anthraniloyl-CoA <=> 2-Methylquinolin-4-ol. Anthraniloyl-CoA + 2 Malonyl-CoA <=> 2-Methylquinolin-4-ol + 3 CO2 + 3 CoA (R12049, EC 2.3.1.-). Catalysed by acyl carrier protein: acpP (KSS93_11150), acpP (KSS93_12695), KSS93_12700.
Indoleglycerol phosphate <=> Indole. Indoleglycerol phosphate <=> Indole + D-Glyceraldehyde 3-phosphate (R02340, EC 4.2.1.20). Catalysed by tryptophan synthase alpha chain: trpA; tryptophan synthase beta chain: trpB.
Nitrite <=> Nitric oxide. Nitric oxide + H2O + Ferricytochrome c <=> Nitrite + Ferrocytochrome c + H+ (R00783, EC 1.7.2.1). Catalysed by nitrite reductase (NO-forming): nirK (KSS93_00430).
Nitrite <=> Nitric oxide. Nitric oxide + H2O + Oxidized azurin <=> Nitrite + Reduced azurin + H+ (R00785, EC 1.7.2.1). Catalysed by nitrite reductase (NO-forming): nirK.
Acetyl phosphate <=> Acetyl-CoA. Acetyl-CoA + Orthophosphate <=> CoA + Acetyl phosphate (R00230, EC 2.3.1.8). Catalysed by phosphate acetyltransferase: pta (KSS93_25330).
Acetate <=> Acetyl-CoA. ATP + Acetate + CoA <=> AMP + Diphosphate + Acetyl-CoA (R00235, EC 6.2.1.1). Catalysed by acetyl-CoA synthetase: acs (KSS93_07010), KSS93_20425, acs (KSS93_22100).
L-Gulonate <=> L-Gulono-1,4-lactone. L-Gulono-1,4-lactone + H2O <=> L-Gulonate (R02933, EC 3.1.1.17). Catalysed by gluconolactonase: KSS93_15765.
5,10-Methylenetetrahydrofolate <=> 5-Methyltetrahydrofolate. 5-Methyltetrahydrofolate + NAD+ <=> 5,10-Methylenetetrahydrofolate + NADH + H+ (R07168, EC 1.5.1.54). Catalysed by methylenetetrahydrofolate reductase (NADH): metF (KSS93_04220), KSS93_07430.
L-4-Hydroxyphenylglycine + L-Arginine + L-Serine <=> Nocardicin G. 5 ATP + 3 L-4-Hydroxyphenylglycine + L-Arginine + L-Serine + H2O <=> 5 AMP + 5 Diphosphate + Nocardicin G + L-4-Hydroxyphenylglycyl-L-arginine (R10880). Catalysed by MbtH protein: KSS93_14485, KSS93_18335.
D-Glyceraldehyde 3-phosphate <=> 3-Phospho-D-glycerate. D-Glyceraldehyde 3-phosphate + NADP+ + H2O <=> 3-Phospho-D-glycerate + NADPH + H+ (R01058, EC 1.2.1.9). Catalysed by glyceraldehyde-3-phosphate dehydrogenase (NADP+): KSS93_16370.
5-Aminopentanal <=> 5-Aminopentanoate. 5-Aminopentanal + NAD+ + H2O <=> 5-Aminopentanoate + NADH + H+ (R12215, EC 1.2.1.19). Catalysed by aminobutyraldehyde dehydrogenase: KSS93_23840, KSS93_23865.
Thiamin monophosphate <=> Thiamine. Thiamin monophosphate + H2O <=> Thiamine + Orthophosphate (R02135, EC 3.1.3.100). Catalysed by ribosome biogenesis GTPase / thiamine phosphate phosphatase: rsgA (KSS93_04590).
L-Tryptophan <=> Tryptamine. L-Tryptophan <=> Tryptamine + CO2 (R00685, EC 4.1.1.105, 4.1.1.28). Catalysed by aromatic-L-amino-acid/L-tryptophan decarboxylase: KSS93_18420.
UDP-2,4-diacetamido-2,4,6-trideoxy-beta-L-idose <=> UDP-2,4-diacetamido-2,4,6-trideoxy-beta-L-gulose (R12563, EC 5.1.3.-). Catalysed by UDP-2,4-diacetamido-2,4,6-trideoxy-beta-L-idose 2-epimerase: neuC (KSS93_10435).
L-Threonine <=> 2-Oxobutanoate. L-Threonine <=> 2-Oxobutanoate + Ammonia (R00996, EC 4.3.1.19). Catalysed by threonine dehydratase: ilvA, KSS93_22560; L-serine/L-threonine ammonia-lyase: KSS93_14370.
L-Cystathionine <=> L-Cysteine. L-Cystathionine + H2O <=> L-Cysteine + Ammonia + 2-Oxobutanoate (R01001, EC 4.4.1.1). Catalysed by cystathionine gamma-lyase: KSS93_22790.
7,8-Dihydroneopterin 3'-triphosphate <=> 6-Pyruvoyltetrahydropterin. 7,8-Dihydroneopterin 3'-triphosphate <=> 6-Pyruvoyltetrahydropterin + Triphosphate (R04286, EC 4.2.3.12). Catalysed by 6-pyruvoyltetrahydropterin/6-carboxytetrahydropterin synthase: queD.
L-Tyrosine <=> Tyramine. L-Tyrosine <=> Tyramine + CO2 (R00736, EC 4.1.1.28). Catalysed by aromatic-L-amino-acid/L-tryptophan decarboxylase: KSS93_18420.
Ammonia <=> L-Glutamine. ATP + L-Glutamate + Ammonia <=> ADP + Orthophosphate + L-Glutamine (R00253, EC 6.3.1.2). Catalysed by glutamine synthetase: KSS93_00935, KSS93_00940, KSS93_02495, glnA (KSS93_03865), KSS93_13375, glnT (KSS93_14185), KSS93_16545, KSS93_22465.
Pseudaminic acid <=> CMP-pseudaminic acid. Pseudaminic acid + CTP <=> CMP-pseudaminic acid + Diphosphate (R09843, EC 2.7.7.81). Catalysed by pseudaminic acid cytidylyltransferase: pseF (KSS93_10575).
Very-long-chain acyl-CoA <=> Very-long-chain alpha-carboxyacyl-CoA. ATP + Very-long-chain acyl-CoA + HCO3- <=> ADP + Orthophosphate + Very-long-chain alpha-carboxyacyl-CoA (R13256, EC 6.4.1.-). Catalysed by acetyl-CoA/propionyl-CoA/long-chain acyl-CoA carboxylase, biotin carboxylase, biotin carboxyl carrier protein: KSS93_13745.
L-Aspartate 4-semialdehyde <=> L-2,4-Diaminobutanoate. L-Glutamate + L-Aspartate 4-semialdehyde <=> 2-Oxoglutarate + L-2,4-Diaminobutanoate (R06977, EC 2.6.1.76). Catalysed by diaminobutyrate-2-oxoglutarate transaminase: KSS93_13480, KSS93_20935.
Propanoyl-CoA <=> Propenoyl-CoA. Electron-transferring flavoprotein + Propanoyl-CoA <=> Reduced electron-transferring flavoprotein + Propenoyl-CoA (R04432, EC 1.3.8.1). Catalysed by butyryl-CoA dehydrogenase: KSS93_20410.
3-Oxopropanoate <=> Acetyl-CoA. 3-Oxopropanoate + CoA + NAD+ <=> Acetyl-CoA + CO2 + NADH + H+ (R00705, EC 1.2.1.18, 1.2.1.27). Catalysed by malonate-semialdehyde dehydrogenase (acetylating) / methylmalonate-semialdehyde dehydrogenase: KSS93_19745, KSS93_26110, KSS93_26175.
3-Oxopropanoate <=> Acetyl-CoA. 3-Oxopropanoate + CoA + NADP+ <=> Acetyl-CoA + CO2 + NADPH + H+ (R00706, EC 1.2.1.18). Catalysed by malonate-semialdehyde dehydrogenase (acetylating) / methylmalonate-semialdehyde dehydrogenase: KSS93_19745, KSS93_26110, KSS93_26175.
5-Carboxymethyl-2-hydroxymuconate <=> 5-Carboxy-2-oxohept-3-enedioate (R04379, EC 5.3.3.10). Catalysed by 5-carboxymethyl-2-hydroxymuconate isomerase: KSS93_18545.
Acetoacetate <=> (R)-3-Hydroxybutanoate. (R)-3-Hydroxybutanoate + NAD+ <=> Acetoacetate + NADH + H+ (R01361, EC 1.1.1.30). Catalysed by 3-hydroxybutyrate dehydrogenase: hbdH (KSS93_18180).
1-Dephospho-KDO2-lipid A <=> 1-PEtN-KDO2-lipid A. Phosphatidylethanolamine + 1-Dephospho-KDO2-lipid A <=> Diacylglycerol + 1-PEtN-KDO2-lipid A (R12202, EC 2.7.8.43). Catalysed by lipid A ethanolaminephosphotransferase: KSS93_22780.
8-Amino-7-(carboxyamino)nonanoate <=> Dethiobiotin. 8-Amino-7-(carboxyamino)nonanoate + ATP <=> Dethiobiotin + ADP + Orthophosphate (R12934, EC 6.3.3.3). Catalysed by dethiobiotin synthetase: bioD.
1D-myo-Inositol 3-phosphate <=> myo-Inositol. 1D-myo-Inositol 3-phosphate + H2O <=> myo-Inositol + Orthophosphate (R01187, EC 3.1.3.25). Catalysed by myo-inositol-1(or 4)-monophosphatase: KSS93_24900.
N-Acetylputrescine <=> N4-Acetylaminobutanal. N-Acetylputrescine + H2O + Oxygen <=> N4-Acetylaminobutanal + Ammonia + Hydrogen peroxide (R04025, EC 1.4.3.4). Catalysed by monoamine oxidase: KSS93_04195, KSS93_19970.
5-Hydroxy-L-tryptophan <=> Serotonin. 5-Hydroxy-L-tryptophan <=> Serotonin + CO2 (R02701, EC 4.1.1.28). Catalysed by aromatic-L-amino-acid/L-tryptophan decarboxylase: KSS93_18420.
3,4-Dihydroxy-L-phenylalanine <=> Dopamine. 3,4-Dihydroxy-L-phenylalanine <=> Dopamine + CO2 (R02080, EC 4.1.1.28). Catalysed by aromatic-L-amino-acid/L-tryptophan decarboxylase: KSS93_18420.
(S)-Malate <=> Pyruvate + CO2. (S)-Malate + NADP+ <=> Pyruvate + CO2 + NADPH + H+ (R00216, EC 1.1.1.40). Catalysed by malate dehydrogenase (oxaloacetate-decarboxylating)(NADP+): KSS93_03685.
2-Oxo-2,3-dihydrofuran-5-acetate <=> 3-Oxoadipate. 2-Oxo-2,3-dihydrofuran-5-acetate + H2O <=> 3-Oxoadipate (R02991, EC 3.1.1.24). Catalysed by 3-oxoadipate enol-lactonase: pcaD (KSS93_08540).
sn-Glycerol 3-phosphate <=> 1-Acyl-sn-glycerol 3-phosphate. sn-Glycerol 3-phosphate + Acyl-CoA <=> 1-Acyl-sn-glycerol 3-phosphate + CoA (R00851, EC 2.3.1.15). Catalysed by glycerol-3-phosphate O-acyltransferase: plsB (KSS93_23590).
1-Acyl-sn-glycerol 3-phosphate <=> Phosphatidate. Phosphatidate + CoA <=> 1-Acyl-sn-glycerol 3-phosphate + Acyl-CoA (R02241, EC 2.3.1.51). Catalysed by 1-acyl-sn-glycerol-3-phosphate acyltransferase: KSS93_01895, KSS93_10710.
(S)-1-Pyrroline-5-carboxylate <=> L-Proline. L-Proline + NAD+ <=> (S)-1-Pyrroline-5-carboxylate + NADH + H+ (R01248, EC 1.5.1.2). Catalysed by pyrroline-5-carboxylate reductase: KSS93_03635, KSS93_17285.

This pathway is Metabolic pathways - Pseudomonas xanthosomatis.
KEGG pathway pxa01100
